Sulfur relay system - Agrobacterium vitis VAR03-1
KEGG pathway avf04122
Organism: Agrobacterium vitis VAR03-1 (Prokaryotes > Bacteria > Alphaproteobacteria > Agrobacterium)
The steps and any description are KEGG's general ones. This genome's genes are matched to them by orthology.
Only part of this genome's gene assignments is listed here.
Class: Genetic Information Processing > Folding, sorting and degradation

Ubiquitin and ubiquitin-like proteins (Ubls) are signalling messengers that control many cellular functions, such as cell proliferation, apoptosis, and DNA repair. It is suggested that Ub-protein modification evolved from prokaryotic sulfurtransfer systems. Molybdenum cofactor (Moco) and thiamin are sulfur-containing cofactors whose biosynthesis includes a key sulfur transfer step that uses unique sulfur carrier proteins, MoaD and ThiS. Ubiquitin, MoaD, and ThiS are all structurally related proteins whose C-termini are activated through adenylation by homologous E1-like enzymes. s2T biosynthesis may share similar chemistry with Moco and thiamin synthesis. In Saccharomyces cerevisiae, Urm1 and Uba4 function as part of a ubl protein conjugation system, though they have sequence homology to bacterial sulfur-transfer enzymes and the ability to function in sulfur transfer.

Interactions and regulation (reference wiring, genes placed by orthology)
  Key: -> activation, -| inhibition, => induced expression, =| repressed expression, --- binding, -+- dissociation, ..> indirect effect, -/- lost interaction, ... state change.
  RvVAR031_20120 [iscS] -> RvVAR031_17420 [TST]
  moaD --- moeB
  moaD -> moaE
  RvVAR031_20120 [iscS] -> moeB

Genes
  mnmA (RvVAR031_28620): tRNA-specific 2-thiouridylase MnmA [K00566; EC 2.8.1.13]
  RvVAR031_17420: sulfurtransferase [K01011; EC 2.8.1.1, 2.8.1.2]
  thiG_1 (RvVAR031_34640): sulfur carrier protein [K03154]
  moaE (RvVAR031_14950): molybdenum cofactor biosynthesis protein MoaE [K03635; EC 2.8.1.12]
  moaD (RvVAR031_14960): sulfur-carrier protein [K03636]
  moaC (RvVAR031_21860): cyclic pyranopterin monophosphate synthase accessory protein [K03637; EC 4.6.1.17]
  RvVAR031_10360: molybdenum cofactor biosynthesis protein B [K03638; EC 2.7.7.75]
  moaA (RvVAR031_18500): GTP 3',8-cyclase [K03639; EC 4.1.99.22]
  RvVAR031_20120: cysteine desulfurase [K04487; EC 2.8.1.7]
  moeB (RvVAR031_06230): molybdopterin biosynthesis protein [K21029; EC 2.7.7.80]
